Lipopolysaccharide biosynthesis in an unnamed organism
Subsystem of iPC815 (BioModels BIOMD0000001082), a genome-scale metabolic model of an unnamed organism. It holds 12 reactions and 12 genes.
The model assigns no subsystems; reactions are grouped by the KEGG pathway of their KEGG reaction, so a group may be only a fragment of its pathway.

reaction | equation | compartment | EC | gene rule | PMID
D-glycero-D-manno-hepose 1-phosphate adenyltransferase | ATP + D-Glycero-D-manno-heptose 1-phosphate + H+ -> ADP-D-glycero-D-manno-heptose + Diphosphate | cytosol | 2.7.7.70 | rfaE [YPO0654] | -
ADP-D-glycero-D-manno-heptose epimerase | ADP-D-glycero-D-manno-heptose -> ADP-L-glycero-D-manno-heptose | cytosol | 5.1.3.20 | rfaD [YPO0058] | -
3-deoxy -D-manno-octulosonic -acid 8-phosphate synthase | D-Arabinose 5-phosphate + H2O + Phosphoenolpyruvate -> 3-Deoxy-D-manno-octulosonate 8-phosphate + Phosphate | cytosol | 2.5.1.55 | kdsA [YPO2021] | -
UDP-N-acetylglucosamine acyltransferase | (R)-3-Hydroxytetradecanoyl-[acyl-carrier protein] + UDP-N-acetyl-D-glucosamine <-> Acyl carrier protein + UDP-3-O-(3-hydroxytetradecanoyl)-N-acetylglucosamine | cytosol | 2.3.1.129 | acpP [YPO1600] and lpxA [YPO1056] | -
UDP-3-O-acetylglucosamine deacetylase | H2O + UDP-3-O-(3-hydroxytetradecanoyl)-N-acetylglucosamine -> Acetate + UDP-3-O-(3-hydroxytetradecanoyl)-D-glucosamine | cytosol | 3.5.1.108 | lpxC [YPO0561] | -
UDP-3-O-(3-hydroxymyristoyl)glucosamine acyltransferase | (R)-3-Hydroxytetradecanoyl-[acyl-carrier protein] + UDP-3-O-(3-hydroxytetradecanoyl)-D-glucosamine -> Acyl carrier protein + H+ + UDP-2,3-bis(3-hydroxytetradecanoyl)glucosamine | cytosol | 2.3.1.191 | lpxD [YPO1054] | -
Lipid A disaccaride synthase | 2,3-Bis(3-hydroxytetradecanoyl)-beta-D-glucosaminyl 1-phosphate + UDP-2,3-bis(3-hydroxytetradecanoyl)glucosamine -> H+ + Lipid A Disaccharide + UDP | cytosol | 2.4.1.182 | lpxB [YPO1057] | -
Tetraacyldisaccharide 4'kinase | ATP + Lipid A Disaccharide -> ADP + H+ + 2,3,2'3'-Tetrakis(beta-hydroxymyristoyl)-D-glucosaminyl-1,6-beta-D-glucosamine 1,4'-bisphosphate | cytosol | 2.7.1.130 | lpxK [YPO1396] | -
3-deoxy-D-manno-octulosonic acid transferase | CMP-3-deoxy-D-manno-octulosonate + 2,3,2'3'-Tetrakis(beta-hydroxymyristoyl)-D-glucosaminyl-1,6-beta-D-glucosamine 1,4'-bisphosphate -> CMP + H+ + KDO-lipid IV(A) | cytosol | 2.4.99.12 | kdtA [YPO0055] | -
3-deoxy-D-manno-octulosonic acid transferase | CMP-3-deoxy-D-manno-octulosonate + KDO-lipid IV(A) -> CMP + H+ + KDO(2)-lipid IV(A) | cytosol | 2.4.99.13 | kdtA [YPO0055] | -
UDP-sugar hydrolase | H2O + UDP-2,3-bis(3-hydroxytetradecanoyl)glucosamine -> 2 H+ + 2,3-Bis(3-hydroxytetradecanoyl)-beta-D-glucosaminyl 1-phosphate + UMP | cytosol | 3.6.1.54 | YPO3075 | -
Sedoheptulose 7-phosphate isomerase | Sedoheptulose 7-phosphate <-> D-Glycero-D-manno-heptose 7-phosphate | cytosol | 5.3.1.28 | gmhA [YPO3243] | -

Genes: rfaD, rfaE, kdsA, lpxB, kdtA, lpxK, lpxD, acpP, lpxA, lpxC, YPO3075, gmhA